One subsystem of Path2Models BMID000000142351, a genome-scale metabolic model of Chlamydia psittaci 02DC15: 10 reactions and 3 genes.
The model assigns no subsystems; reactions are grouped by the KEGG pathway of their KEGG reaction, so a group may be only a fragment of its pathway. Arrows are two-way because the pipeline did not curate directions.

1. dihydrofolate:NAD+ oxidoreductase, EC 1.5.1.3
   H(+) + NADH(2-) + folate <=> dihydrofolate(2-) + NAD(+)  (intracellular)
   Genes: CPS0B_1066
   KEGG R02235

2. 5,6,7,8-tetrahydrofolate:NAD+ oxidoreductase, EC 1.5.1.3
   H(+) + NADH(2-) + dihydrofolate(2-) <=> (6S)-5,6,7,8-tetrahydrofolate + NAD(+)  (intracellular)
   Genes: CPS0B_1066
   KEGG R00936

3. 5,6,7,8-tetrahydrofolate:NAD+ oxidoreductase, EC 1.5.1.3
   2 H(+) + 2 NADH(2-) + folate <=> (6S)-5,6,7,8-tetrahydrofolate + 2 NAD(+)  (intracellular)
   Genes: CPS0B_1066
   KEGG R00937

4. 5,6,7,8-tetrahydrofolate:NADP+ oxidoreductase, EC 1.5.1.3
   H(+) + dihydrofolate(2-) + NADPH <=> NADP(+) + (6S)-5,6,7,8-tetrahydrofolate  (intracellular)
   Genes: CPS0B_1066
   KEGG R00939

5. dihydrofolate:NADP+ oxidoreductase, EC 1.5.1.3
   H(+) + NADPH + folate <=> dihydrofolate(2-) + NADP(+)  (intracellular)
   Genes: CPS0B_1066
   KEGG R02236

6. 5,6,7,8-tetrahydrofolate:NADP+ oxidoreductase, EC 1.5.1.3
   2 H(+) + 2 NADPH + folate <=> 2 NADP(+) + (6S)-5,6,7,8-tetrahydrofolate  (intracellular)
   Genes: CPS0B_1066
   KEGG R00940

7. ATP:2-amino-4-hydroxy-6-hydroxymethyl-7,8-dihydropteridine 6'-pyrophosphotransferase, EC 2.7.6.3
   H(+) + 2-Amino-4-hydroxy-6-hydroxymethyl-7,8-dihydropteridine diphosphate + AMP <=> ATP + 2-amino-6-(hydroxymethyl)-7,8-dihydropteridin-4-ol  (intracellular)
   Genes: CPS0B_1067
   KEGG R03503

8. 2-amino-4-hydroxy-6-hydroxymethyl-7,8-dihydropteridine:4-aminobenzoate 2-amino-4-hydroxydihydropteridine-6-methenyltransferase, EC 2.5.1.15
   H2O + 7,8-dihydropteroate <=> 4-aminobenzoate + 2-amino-6-(hydroxymethyl)-7,8-dihydropteridin-4-ol  (intracellular)
   Genes: CPS0B_1067
   KEGG R03066

9. 2-amino-4-hydroxy-6-(D-erythro-1,2,3-trihydroxypropyl)-7,8-dihydropteridine glycolaldehyde-lyase, EC 4.1.2.25
   7,8-dihydroneopterin <=> glycolaldehyde + 2-amino-6-(hydroxymethyl)-7,8-dihydropteridin-4-ol  (intracellular)
   Genes: CPS0B_1068
   KEGG R03504

10. 2-amino-4-hydroxy-6-hydroxymethyl-7,8-dihydropteridine-diphosphate:4-aminobenzoate 2-amino-4-hydroxydihydropteridine-6-methenyltransferase, EC 2.5.1.15
   2-Amino-4-hydroxy-6-hydroxymethyl-7,8-dihydropteridine diphosphate + 4-aminobenzoate <=> diphosphate(3-) + 7,8-dihydropteroate  (intracellular)
   Genes: CPS0B_1067
   KEGG R03067

Subsystem: Folate biosynthesis